Cardiolipin Biosynthesis CL(15:0/i-17:0/18:2(9Z,11Z)/a-21:0) (SMP0301201)

Organism: Mus musculus
Category: Metabolite Pathway / Metabolic

Description
Cardiolipin (CL) is an important component of the inner mitochondrial membrane where it constitutes about 20% of the total lipid composition. It is essential for the optimal function of numerous enzymes that are involved in mitochondrial energy metabolism (Wikipedia). Cardiolipin biosynthesis occurs mainly in the mitochondria, but there also exists an alternative synthesis route for CDP-diacylglycerol that takes place in the endoplasmic reticulum. This second route may supplement this pathway. All membrane-localized enzymes are coloured dark green in the image. First, dihydroxyacetone phosphate (or glycerone phosphate) from glycolysis is used by the cytosolic enzyme glycerol-3-phosphate dehydrogenase [NAD(+)] to synthesize sn-glycerol 3-phosphate. Second, the mitochondrial outer membrane enzyme glycerol-3-phosphate acyltransferase esterifies an acyl-group to the sn-1 position of sn-glycerol 3-phosphate to form 1-acyl-sn-glycerol 3-phosphate (lysophosphatidic acid or LPA). Third, the enzyme 1-acyl-sn-glycerol-3-phosphate acyltransferase converts LPA into phosphatidic acid (PA or 1,2-diacyl-sn-glycerol 3-phosphate) by esterifying an acyl-group to the sn-2 position of the glycerol backbone. PA is then transferred to the inner mitochondrial membrane to continue cardiolipin synthesis. Fourth, magnesium-dependent phosphatidate cytidylyltransferase catalyzes the conversion of PA into CDP-diacylglycerol. Fifth, CDP-diacylglycerol--glycerol-3-phosphate 3-phosphatidyltransferase synthesizes phosphatidylglycerophosphate (PGP). Sixth, phosphatidylglycerophosphatase and protein-tyrosine phosphatase dephosphorylates PGP to form phosphatidylglycerol (PG). Last, cardiolipin synthase catalyzes the synthesis of cardiolipin by transferring a phosphatidyl group from a second CDP-diacylglycerol to PG. It requires a divalent metal cation cofactor.

Reactions among these elements
1. Dihydroxyacetone phosphate + NADH => Glycerol 3-phosphate + NAD; catalysed by Glycerol-3-phosphate dehydrogenase [NAD(+)], cytoplasmic (Gpd1)
2. CDP-DG(15:0/15:0) + Glycerol 3-phosphate => PGP(15:0/15:0) + Cytidine monophosphate; catalysed by CDP-diacylglycerol--glycerol-3-phosphate 3-phosphatidyltransferase, mitochondrial

Proteins
Glycerol-3-phosphate dehydrogenase [NAD(+)], cytoplasmic (Gpd1, P13707); Glycerol-3-phosphate dehydrogenase [NAD(+)], cytoplasmic (Gpd1, Q5DTS5); 1-Acyl-sn-glycerol-3-phosphate acyltransferase epsilon (Agpat5, Q9D1E8); 1-acyl-sn-glycerol-3-phosphate acyltransferase epsilon (Agpat5, Q8CGN6); Phosphatidate cytidylyltransferase 2 (Cds2, Q99L43); Phosphatidate cytidylyltransferase 2 (Cds2, Q6NSU1); CDP-diacylglycerol--glycerol-3-phosphate 3-phosphatidyltransferase, mitochondrial (Pgs1, Q8BHF7); CDP-diacylglycerol--glycerol-3-phosphate 3-phosphatidyltransferase, mitochondrial (Pgs1, Q8R4R7); Phosphatidylglycerophosphatase and protein-tyrosine phosphatase 1 (Ptpmt1, Q66GT5); Phosphatidylglycerophosphatase and protein-tyrosine phosphatase 1 (Ptpmt1, Q9D622); Glycerol-3-phosphate acyltransferase; Cardiolipin synthase

Genes in the diagram
Gpam, Crls1

Metabolites
CDP-DG(15:0/15:0); Coenzyme A; Cytidine monophosphate; Cytidine triphosphate; Dihydroxyacetone phosphate; Glycerol 3-phosphate; Hydrogen Ion; LysoPA(15:0/0:0); NAD; NADH; Oleoyl-CoA; PA(15:0/15:0); PG(16:0/16:0); PGP(15:0/15:0); Phosphate; Pyrophosphate; Tetradecanoyl-CoA ; Water

References
PMID 3027100, PMID 3755721, PMID 3015943, PMID 1721057, PMID 16682971, PMID 16141072